Fatty acid biosynthesis in Salmonella enterica subsp enterica serovar Paratyphi C strain
Subsystem of AGORA2 Salmonella enterica subsp enterica serovar Paratyphi C strain, a genome-scale metabolic model of Salmonella enterica subsp enterica serovar Paratyphi C strain, version 2.01. It holds 3 reactions and 2 genes.

- 3-Hydroxy-OPC4-CoA + NAD+ ⇌ 3-Oxo-OPC4-CoA + H+ + NADH in the cytosol. 3-Hydroxy-OPC4-CoA :NAD+ Oxidoreductase, encoded by SPC_RS20365 or SPC_RS06615.
- 3-Hydroxy-OPC6-CoA + NAD+ ⇌ 3-Oxo-OPC6-CoA + H+ + NADH in the cytosol. 3-Hydroxy-OPC6-CoA:NAD+ Oxidoreductase, encoded by SPC_RS06615 or SPC_RS20365.
- 3-Hydroxy-OPC8-CoA + NAD+ ⇌ 3-Oxo-OPC8-CoA + H+ + NADH in the cytosol. 3-Hydroxy-OPC8-CoA:NAD+ Oxidoreductase, encoded by SPC_RS20365 or SPC_RS06615.